Polyketide sugar unit biosynthesis in Sulfuricurvum kujiense (strain ATCC BAA-921 / DSM 16994 / JCM 11577 / YK-1)
Subsystem of Path2Models BMID000000141761, a genome-scale metabolic model of Sulfuricurvum kujiense (strain ATCC BAA-921 / DSM 16994 / JCM 11577 / YK-1). It holds 4 reactions and 10 genes.
The model assigns no subsystems; reactions are grouped by the KEGG pathway of their KEGG reaction, so a group may be only a fragment of its pathway. Arrows are two-way because the pipeline did not curate directions.

1. dTDP-6-deoxy-L-talose:NADP+ 4-oxidoreductase, EC 1.1.1.133, 1.1.1.134
   H(+) + dTDP-4-dehydro-6-deoxy-L-mannose(2-) + NADPH ⇌ NADP(+) + dTDP-6-deoxy-beta-L-mannose  (intracellular)
   Genes: Sulku_2123 or MetaCyc_GHTQ_2168_MONOMER
   KEGG R02776, R02777

2. dTDP-4-dehydro-6-deoxy-D-glucose 3,5-epimerase, EC 5.1.3.13
   dTDP-4-dehydro-6-deoxy-L-mannose(2-) ⇌ dTDP-4-dehydro-6-deoxy-alpha-D-glucose  (intracellular)
   Genes: Sulku_2122 or Sulku_2405 or MetaCyc_GHTQ_2167_MONOMER
   KEGG R06514

3. dTDPglucose 4,6-hydro-lyase, EC 4.2.1.46
   H2O + dTDP-4-dehydro-6-deoxy-alpha-D-glucose ⇌ dTDP-alpha-D-glucose  (intracellular)
   Genes: Sulku_2124 or Sulku_2126 or MetaCyc_GHTQ_2169_MONOMER
   KEGG R06513

4. dTTP:alpha-D-glucose-1-phosphate thymidylyltransferase, EC 2.7.7.24, 2.7.7.33
   H(+) + diphosphate(3-) + dTDP-alpha-D-glucose ⇌ H(+) + dTTP(3-) + alpha-D-glucose 1-phosphate(2-)  (intracellular)
   Genes: Sulku_2121 or MetaCyc_GHTQ_2166_MONOMER
   KEGG R02328